Cardiolipin Biosynthesis CL(12:0/14:0/16:0/22:1(9Z)) (PW006203)

Organism: Saccharomyces cerevisiae S288C
Source: YMDB

Proteins
Probable 1-acyl-sn-glycerol-3-phosphate acyltransferase (SLC1, YDL052C, P33333); Glycerol-3-phosphate O-acyltransferase 1 (GPT1, YBL011W, P32784); Glycerol-3-phosphate O-acyltransferase 2 (GPT2, YKR067W, P36148); Lysophospholipid acyltransferase (ALE1, YOR175C, Q08548); CDP-diacylglycerol--glycerol-3-phosphate 3-phosphatidyltransferase (PGS1, YCL004W, P25578); Phosphatidate cytidylyltransferase (CDS1, YBR029C, P38221); Cardiolipin synthase (CRD1, YDL142C, Q07560); Lipase 5 (TGL5, YOR081C, Q12043); Lipase 4 (TGL4, YKR089C, P36165); Phosphatidylglycerophosphatase GEP4, mitochondrial (GEP4, YHR100C, P38812); Taz1p (N1NWI7); Cld1p (N1P9W4); Mitochondrial distribution and morphology protein 35 (MDM35, YKL053C-A, O60200); Mitochondrial distribution and morphology protein 10 (MDM10, YAL010C, P18409); Maintenance of mitochondrial morphology protein 1 (MMM1, YLL006W, P41800); Mitochondrial distribution and morphology protein 34 (MDM34, YGL219C, P53083); Phosphatidate cytidylyltransferase, mitochondrial (TAM41, YGR046W, P53230); Protein UPS1, mitochondrial (UPS1, YLR193C, Q05776); Lysophosphatidic acid:oleoyl-CoA acyltransferase 1 (LOA1, YPR139C, Q06508); Mitochondrial distribution and morphology protein 12 (MDM12, YOL009C, Q92328)

Metabolites
Coenzyme A; Glycerol 3-phosphate; Pyrophosphate; LPA(16:0/0:0); Cytidine triphosphate; Palmityl-CoA; Dihydroxyacetone phosphate; Cytidine monophosphate; NADPH; NADP; hexadec-2-enoyl-CoA; palmitoyl-CoA; hydron; water; phosphate; PA(16:0/16:1(9Z)); CL(12:0/14:0/16:0/22:1(9Z)); 1-MLCL(0:0/12:0/14:0/16:0); 2-MLCL(12:0/14:0/16:0/0:0); CDP-DG(12:0/14:0); CDP-DG(16:0/22:1(9Z)); PA(12:0/14:0); PGP(16:0/16:0); PG(16:0/16:0); Glycerone phosphate

Reactions of these enzymes among the pathway's metabolites
1. PA(12:0/14:0) + Hydrogen Ion + Cytidine triphosphate => Pyrophosphate + CDP-DG(12:0/14:0); enzyme: Phosphatidate cytidylyltransferase (CDS1), Phosphatidate cytidylyltransferase, mitochondrial (TAM41)
2. CDP-DG(12:0/14:0) + Glycerol 3-phosphate => PGP(16:0/16:0) + Hydrogen Ion + Cytidine monophosphate; enzyme: CDP-diacylglycerol--glycerol-3-phosphate 3-phosphatidyltransferase (PGS1)
3. PGP(16:0/16:0) + water => phosphate + PG(16:0/16:0); enzyme: Phosphatidylglycerophosphatase GEP4, mitochondrial (GEP4)
4. PG(16:0/16:0) + CDP-DG(16:0/22:1(9Z)) => Cytidine monophosphate + Hydrogen Ion + CL(12:0/14:0/16:0/22:1(9Z)); enzyme: Cardiolipin synthase (CRD1)
5. CL(12:0/14:0/16:0/22:1(9Z)) => 1-MLCL(0:0/12:0/14:0/16:0); enzyme: Cld1p (N1P9W4)
6. 2-MLCL(12:0/14:0/16:0/0:0) => CL(12:0/14:0/16:0/22:1(9Z)); enzyme: Taz1p (N1NWI7)